Glycerophospholipid metabolism in Citrobacter freundii ATCC 8090 (part 2 of 2)
Subsystem of AGORA2 Citrobacter freundii ATCC 8090, a genome-scale metabolic model of Citrobacter freundii ATCC 8090, version 2.01. It holds 195 reactions and 36 genes.

- 1-anteisoheptadecanoyl-sn-glycerol 3-phosphate (14-methyl-hexadecanoyl, anteiso-C17) + fa12coa,Anteiso-C17:0 CoA Anteisoheptadecanoyl-CoA => Coenzyme A + 1,2-dianteisoheptadecanoyl-sn-glycerol 3-phosphate (14-methyl-hexadecanoyl, anteiso-C17) in the cytosol. anteisoheptadecanoyl-1-acylglycerol-3-phosphate O-acyltransferase (EC 2.3.1.51), encoded by g.23271.CDS.1331.
- CTP + proton + 1,2-dianteisoheptadecanoyl-sn-glycerol 3-phosphate (14-methyl-hexadecanoyl, anteiso-C17) => CDP-1,2-dianteisoheptadecanoylglycerol (14-methyl-hexadecanoyl, anteiso-C17) + Diphosphate in the cytosol. anteisoheptadecanoyl-phosphatidate cytidylyltransferase (EC 2.7.7.41), encoded by g.23271.CDS.1715.
- CDP-1,2-dianteisoheptadecanoylglycerol (14-methyl-hexadecanoyl, anteiso-C17) + Glycerol 3-phosphate => CMP + proton + Phosphatidylglycerophosphate (14-methyl-hexadecanoyl, anteiso-C17) in the cytosol. anteisoheptadecanoyl-CDPdiacylglycerolsn-glycerol-3-phosphate 3-phosphatidyltransferase (EC 2.7.8.5), encoded by g.23271.CDS.2866 or g.23271.CDS.4635.
- Water + Phosphatidylglycerophosphate (14-methyl-hexadecanoyl, anteiso-C17) => Phosphatidylglycerol (14-methyl-hexadecanoyl, anteiso-C17) + hydrogenphosphate in the cytosol. anteisoheptadecanoyl-Phosphatidylglycerophosphate phosphohydrolase (EC 3.1.3.27), encoded by ((g.23271.CDS.245)) or ((g.23271.CDS.3390)).
- CDP-1,2-dianteisoheptadecanoylglycerol (14-methyl-hexadecanoyl, anteiso-C17) + L-serine => CMP + proton + Phosphatidylserine (14-methyl-hexadecanoyl, anteiso-C17) in the cytosol. anteisoheptadecanoyl-CDPdiacylglycerol-serine O-phosphatidyltransferase (EC 2.7.8.8), encoded by g.23271.CDS.2918.
- proton + Phosphatidylserine (14-methyl-hexadecanoyl, anteiso-C17) => Carbon dioxide + Phosphatidylethanolamine (14-methyl-hexadecanoyl, anteiso-C17) in the cytosol. anteisoheptadecanoyl-phosphatidylserine decarboxylase (EC 4.1.1.65), encoded by g.23271.CDS.2010.
- Glycerol 3-phosphate + proton + fa1coa,Iso-C14:0 CoA Isotetradecanoyl-CoA => 1-isotetradecanoyl-sn-glycerol 3-phosphate (12-methyl-tridecanoyl, iso-C14) + Coenzyme A in the cytosol. isotetradecanoyl-glycerol-3-phosphate O-acyltransferase (EC 2.3.1.15), encoded by ((g.23271.CDS.4263)) or ((g.23271.CDS.1908) and (g.23271.CDS.261)).
- 1-isotetradecanoyl-sn-glycerol 3-phosphate (12-methyl-tridecanoyl, iso-C14) + fa1coa,Iso-C14:0 CoA Isotetradecanoyl-CoA => Coenzyme A + proton + 1,2-diisotetradecanoyl-sn-glycerol 3-phosphate (12-methyl-tridecanoyl, iso-C14) in the cytosol. isotetradecanoyl-1-acylglycerol-3-phosphate O-acyltransferase (EC 2.3.1.51), encoded by g.23271.CDS.1331.
- CTP + proton + 1,2-diisotetradecanoyl-sn-glycerol 3-phosphate (12-methyl-tridecanoyl, iso-C14) => CDP-1,2-diisotetradecanoylglycerol (12-methyl-tridecanoyl, iso-C14) + Diphosphate in the cytosol. isotetradecanoyl-phosphatidate cytidylyltransferase (EC 2.7.7.41), encoded by g.23271.CDS.1715.
- CDP-1,2-diisotetradecanoylglycerol (12-methyl-tridecanoyl, iso-C14) + Glycerol 3-phosphate => CMP + proton + Phosphatidylglycerophosphate (12-methyltridecanoyl, iso-C14) in the cytosol. isotetradecanoyl-CDPdiacylglycerolsn-glycerol-3-phosphate 3-phosphatidyltransferase (EC 2.7.8.5), encoded by g.23271.CDS.2866 or g.23271.CDS.4635.
- Water + Phosphatidylglycerophosphate (12-methyltridecanoyl, iso-C14) => Phosphatidylglycerol (12-methyltridecanoyl, iso-C14) + hydrogenphosphate in the cytosol. isotetradecanoyl-Phosphatidylglycerophosphate phosphohydrolase (EC 3.1.3.27), encoded by ((g.23271.CDS.245)) or ((g.23271.CDS.3390)).
- CDP-1,2-diisotetradecanoylglycerol (12-methyl-tridecanoyl, iso-C14) + L-serine => CMP + proton + Phosphatidylserine (12-methyl-tridecanoyl, iso-C14) in the cytosol. isotetradecanoyl-CDPdiacylglycerol-serine O-phosphatidyltransferase (EC 2.7.8.8), encoded by g.23271.CDS.2918.
- proton + Phosphatidylserine (12-methyl-tridecanoyl, iso-C14) => Carbon dioxide + Phosphatidylethanolamine (12-methyl-tridecanoyl, iso-C14) in the cytosol. isotetradecanoyl-phosphatidylserine decarboxylase (EC 4.1.1.65), encoded by g.23271.CDS.2010.
- Glycerol 3-phosphate + proton + fa3coa,Iso-C15:0 CoA Isopentadecanoyl-CoA => 1-isopentadecanoyl-sn-glycerol 3-phosphate (13-methyl-tetradecanoyl, iso-C15) + Coenzyme A in the cytosol. isopentadecanoyl-glycerol-3-phosphate O-acyltransferase (EC 2.3.1.15), encoded by ((g.23271.CDS.4263)) or ((g.23271.CDS.1908) and (g.23271.CDS.261)).
- 1-isopentadecanoyl-sn-glycerol 3-phosphate (13-methyl-tetradecanoyl, iso-C15) + fa3coa,Iso-C15:0 CoA Isopentadecanoyl-CoA => Coenzyme A + proton + 1,2-diisopentadecanoyl-sn-glycerol 3-phosphate (13-methyl-tetradecanoyl, iso-C15) in the cytosol. isopentadecanoyl-1-acylglycerol-3-phosphate O-acyltransferase (EC 2.3.1.51), encoded by g.23271.CDS.1331.
- CTP + proton + 1,2-diisopentadecanoyl-sn-glycerol 3-phosphate (13-methyl-tetradecanoyl, iso-C15) => CDP-1,2-diisopentadecanoylglycerol (13-methyl-tetradecanoyl, iso-C15) + Diphosphate in the cytosol. isopentadecanoyl-phosphatidate cytidylyltransferase (EC 2.7.7.41), encoded by g.23271.CDS.1715.
- CDP-1,2-diisopentadecanoylglycerol (13-methyl-tetradecanoyl, iso-C15) + Glycerol 3-phosphate => CMP + proton + Phosphatidylglycerophosphate (13-methyltetradecanoyl, iso-C15) in the cytosol. isopentadecanoyl-CDPdiacylglycerolsn-glycerol-3-phosphate 3-phosphatidyltransferase (EC 2.7.8.5), encoded by g.23271.CDS.4635 or g.23271.CDS.2866.
- Water + Phosphatidylglycerophosphate (13-methyltetradecanoyl, iso-C15) => Phosphatidylglycerol (13-methyltetradecanoyl, iso-C15) + hydrogenphosphate in the cytosol. isopentadecanoyl-Phosphatidylglycerophosphate phosphohydrolase (EC 3.1.3.27), encoded by ((g.23271.CDS.245)) or ((g.23271.CDS.3390)).
- CDP-1,2-diisopentadecanoylglycerol (13-methyl-tetradecanoyl, iso-C15) + L-serine => CMP + proton + Phosphatidylserine (13-methyl-tetradecanoyl, iso-C15) in the cytosol. isopentadecanoyl-CDPdiacylglycerol-serine O-phosphatidyltransferase (EC 2.7.8.8), encoded by g.23271.CDS.2918.
- proton + Phosphatidylserine (13-methyl-tetradecanoyl, iso-C15) => Carbon dioxide + Phosphatidylethanolamine (13-methyl-tetradecanoyl, iso-C15) in the cytosol. isopentadecanoyl-phosphatidylserine decarboxylase (EC 4.1.1.65), encoded by g.23271.CDS.2010.
- Glycerol 3-phosphate + proton + fa6coa,Iso-C16:0 CoA Isohexadecanoyl-CoA => 1-isohexadecanoyl-sn-glycerol 3-phosphate (14-methyl-pentadecanoyl, iso-C16) + Coenzyme A in the cytosol. isohexadecanoyl-glycerol-3-phosphate O-acyltransferase (EC 2.3.1.15), encoded by ((g.23271.CDS.4263)) or ((g.23271.CDS.261) and (g.23271.CDS.1908)).
- 1-isohexadecanoyl-sn-glycerol 3-phosphate (14-methyl-pentadecanoyl, iso-C16) + fa6coa,Iso-C16:0 CoA Isohexadecanoyl-CoA => Coenzyme A + proton + 1,2-diisohexadecanoyl-sn-glycerol 3-phosphate (14-methyl-pentadecanoyl, iso-C16) in the cytosol. isohexadecanoyl-1-acylglycerol-3-phosphate O-acyltransferase (EC 2.3.1.51), encoded by g.23271.CDS.1331.
- CTP + proton + 1,2-diisohexadecanoyl-sn-glycerol 3-phosphate (14-methyl-pentadecanoyl, iso-C16) => CDP-1,2-diisohexadecanoylglycerol (14-methyl-pentadecanoyl, iso-C16) + Diphosphate in the cytosol. isohexadecanoyl-phosphatidate cytidylyltransferase (EC 2.7.7.41), encoded by g.23271.CDS.1715.
- CDP-1,2-diisohexadecanoylglycerol (14-methyl-pentadecanoyl, iso-C16) + Glycerol 3-phosphate => CMP + proton + Phosphatidylglycerophosphate (14-methylpentadecanoyl, iso-C16) in the cytosol. isohexadecanoyl-CDPdiacylglycerolsn-glycerol-3-phosphate 3-phosphatidyltransferase (EC 2.7.8.5), encoded by g.23271.CDS.2866 or g.23271.CDS.4635.
- Water + Phosphatidylglycerophosphate (14-methylpentadecanoyl, iso-C16) => Phosphatidylglycerol (14-methylpentadecanoyl, iso-C16) + hydrogenphosphate in the cytosol. isohexadecanoyl-Phosphatidylglycerophosphate phosphohydrolase (EC 3.1.3.27), encoded by ((g.23271.CDS.245)) or ((g.23271.CDS.3390)).
- CDP-1,2-diisohexadecanoylglycerol (14-methyl-pentadecanoyl, iso-C16) + L-serine => CMP + proton + Phosphatidylserine (14-methyl-pentadecanoyl, iso-C16) in the cytosol. isohexadecanoyl-CDPdiacylglycerol-serine O-phosphatidyltransferase (EC 2.7.8.8), encoded by g.23271.CDS.2918.
- proton + Phosphatidylserine (14-methyl-pentadecanoyl, iso-C16) => Carbon dioxide + Phosphatidylethanolamine (14-methyl-pentadecanoyl, iso-C16) in the cytosol. isohexadecanoyl-phosphatidylserine decarboxylase (EC 4.1.1.65), encoded by g.23271.CDS.2010.
- Glycerol 3-phosphate + fa11coa, Iso-C17:0 CoA Isoheptadecanoyl-CoA => 1-isoheptadecanoyl-sn-glycerol 3-phosphate (15-methyl-hexadecanoyl, iso-C17) + Coenzyme A in the cytosol. isoheptadecanoyl-glycerol-3-phosphate O-acyltransferase (EC 2.3.1.15), encoded by ((g.23271.CDS.4263)) or ((g.23271.CDS.261) and (g.23271.CDS.1908)).
- 1-isoheptadecanoyl-sn-glycerol 3-phosphate (15-methyl-hexadecanoyl, iso-C17) + fa11coa, Iso-C17:0 CoA Isoheptadecanoyl-CoA => Coenzyme A + 1,2-diisoheptadecanoyl-sn-glycerol 3-phosphate (15-methyl-hexadecanoyl, iso-C17) in the cytosol. isoheptadecanoyl-1-acylglycerol-3-phosphate O-acyltransferase (EC 2.3.1.51), encoded by g.23271.CDS.1331.
- CTP + proton + 1,2-diisoheptadecanoyl-sn-glycerol 3-phosphate (15-methyl-hexadecanoyl, iso-C17) => CDP-1,2-diisoheptadecanoylglycerol (15-methyl-hexadecanoyl, iso-C17) + Diphosphate in the cytosol. isoheptadecanoyl-phosphatidate cytidylyltransferase (EC 2.7.7.41), encoded by g.23271.CDS.1715.
- CDP-1,2-diisoheptadecanoylglycerol (15-methyl-hexadecanoyl, iso-C17) + Glycerol 3-phosphate => CMP + proton + Phosphatidylglycerophosphate (15-methyl-hexadecanoyl, iso-C17) in the cytosol. isoheptadecanoyl-CDPdiacylglycerolsn-glycerol-3-phosphate 3-phosphatidyltransferase (EC 2.7.8.5), encoded by g.23271.CDS.4635 or g.23271.CDS.2866.
- Water + Phosphatidylglycerophosphate (15-methyl-hexadecanoyl, iso-C17) => Phosphatidylglycerol (15-methyl-hexadecanoyl, iso-C17) + hydrogenphosphate in the cytosol. isoheptadecanoyl-Phosphatidylglycerophosphate phosphohydrolase (EC 3.1.3.27), encoded by ((g.23271.CDS.245)) or ((g.23271.CDS.3390)).
- CDP-1,2-diisoheptadecanoylglycerol (15-methyl-hexadecanoyl, iso-C17) + L-serine => CMP + proton + Phosphatidylserine (15-methyl-hexadecanoyl, iso-C17) in the cytosol. isoheptadecanoyl-CDPdiacylglycerol-serine O-phosphatidyltransferase (EC 2.7.8.8), encoded by g.23271.CDS.2918.
- proton + Phosphatidylserine (15-methyl-hexadecanoyl, iso-C17) => Carbon dioxide + Phosphatidylethanolamine (15-methyl-hexadecanoyl, iso-C17) in the cytosol. isoheptadecanoyl-phosphatidylserine decarboxylase (EC 4.1.1.65), encoded by g.23271.CDS.2010.
- CTP + Glycerol 3-phosphate + proton => CDPglycerol + Diphosphate in the cytosol. glycerol-3-phosphate cytidylyltransferase (EC 2.7.7.39), encoded by g.23271.CDS.2350.
- Glycerol 3-phosphate + Nicotinamide adenine dinucleotide phosphate => Dihydroxyacetone phosphate + proton + Nicotinamide adenine dinucleotide phosphate - reduced in the cytosol. glycerol-3-phosphate dehydrogenase (NADP) (EC 1.1.1.94), encoded by ((g.23271.CDS.1893)) or ((g.23271.CDS.1893)).
- Glycerol 3-phosphate + Ubiquinone-8 => Dihydroxyacetone phosphate + Ubiquinol-8 in the cytosol. glycerol-3-phosphate dehydrogenase (ubiquinone-8) (EC 1.1.99.5), encoded by ((g.23271.CDS.1445)) or ((g.23271.CDS.2722) and (g.23271.CDS.2554)).
- Glycerol 3-phosphate + Menaquinone 8 => Dihydroxyacetone phosphate + Menaquinol 8 in the cytosol. glycerol-3-phosphate dehydrogenase (menaquinone-8) (EC 1.1.99.5), encoded by ((g.23271.CDS.1445)) or ((g.23271.CDS.2722) and (g.23271.CDS.2554)).
- 2-Demethylmenaquinone 8 + Glycerol 3-phosphate => 2-Demethylmenaquinol 8 + Dihydroxyacetone phosphate in the cytosol. glycerol-3-phosphate dehydrogenase (demethylmenaquinone-8) (EC 1.1.99.5), encoded by ((g.23271.CDS.1445)) or ((g.23271.CDS.2554) and (g.23271.CDS.2722)).
- Flavin adenine dinucleotide oxidized + Glycerol 3-phosphate => Dihydroxyacetone phosphate + Flavin adenine dinucleotide reduced in the cytosol. glycerol 3 phosphate dehydrogenase FAD irreversible, encoded by ((g.23271.CDS.2722)) or ((g.23271.CDS.1445)) or ((g.23271.CDS.2554)).
- CDP-1,2-ditetradecanoylglycerol + L-serine => CMP + proton + phosphatidylserine (ditetradecanoyl, n-C14:0) in the cytosol. Phosphatidylserine syntase (n-C14:0) (EC 2.7.8.8), encoded by g.23271.CDS.2918.
- proton + phosphatidylserine (ditetradecanoyl, n-C14:0) => Carbon dioxide + phosphatidylethanolamine (ditetradecanoyl, n-C14:0) in the cytosol. Phosphatidylserine decarboxylase (n-C14:0) (EC 4.1.1.65), encoded by g.23271.CDS.2010.
- 1,2-Diacyl-sn-glycerol (didodecanoyl, n-C12:0) + ATP => ADP + proton + 1,2-didodecanoyl-sn-glycerol 3-phosphate in the cytosol. diacylglycerol kinase (n-C12:0) (EC 2.7.1.107), encoded by g.23271.CDS.4126.
- 1,2-Diacyl-sn-glycerol (ditetradecanoyl, n-C14:0) + ATP => ADP + proton + 1,2-ditetradecanoyl-sn-glycerol 3-phosphate in the cytosol. diacylglycerol kinase (n-C14:0) (EC 2.7.1.107), encoded by g.23271.CDS.4126.
- 1,2-Diacyl-sn-glycerol (ditetradec-7-enoyl, n-C14:1) + ATP => ADP + proton + 1,2-ditetradec-7-enoyl-sn-glycerol 3-phosphate in the cytosol. diacylglycerol kinase (n-C14:1) (EC 2.7.1.107), encoded by g.23271.CDS.4126.
- 1,2-Diacyl-sn-glycerol (dihexadecanoyl, n-C16:0) + ATP => ADP + proton + 1,2-dihexadecanoyl-sn-glycerol 3-phosphate in the cytosol. diacylglycerol kinase (n-C16:0) (EC 2.7.1.107), encoded by g.23271.CDS.4126.
- 1,2-Diacyl-sn-glycerol (dihexadec-9-enoyl, n-C16:1) + ATP => ADP + proton + 1,2-dihexadec-9-enoyl-sn-glycerol 3-phosphate in the cytosol. diacylglycerol kinase (n-C16:1) (EC 2.7.1.107), encoded by g.23271.CDS.4126.
- 1,2-Diacyl-sn-glycerol (dioctadecanoyl, n-C18:0) + ATP => ADP + proton + 1,2-dioctadecanoyl-sn-glycerol 3-phosphate in the cytosol. diacylglycerol kinase (n-C18:0) (EC 2.7.1.107), encoded by g.23271.CDS.4126.
- 1,2-Diacyl-sn-glycerol (dioctadec-11-enoyl, n-C18:1) + ATP => ADP + proton + 1,2-dioctadec-11-enoyl-sn-glycerol 3-phosphate in the cytosol. diacylglycerol kinase (n-C18:1) (EC 2.7.1.107), encoded by g.23271.CDS.4126.
- sn-Glycero-3-phosphocholine + Water => Choline + Glycerol 3-phosphate + proton in the cytosol. Glycerophosphodiester Phosphodiesterase (Glycerophosphocholine) (EC 3.1.4.2, 3.1.4.46), encoded by ((g.23271.CDS.1999)) or ((g.23271.CDS.2739)).
- 1,2-Dianteisoheptadecanoyl-sn-glycerol + ATP => ADP + proton + 1,2-dianteisoheptadecanoyl-sn-glycerol 3-phosphate (14-methyl-hexadecanoyl, anteiso-C17) in the cytosol. anteisoheptadecanoyl-Diacylglycerol kinase (EC 2.7.1.107), encoded by g.23271.CDS.4126.
- 1,2-Dianteisopentadecanoyl-sn-glycerol + ATP => ADP + proton + 1,2-dianteisopentadecanoyl-sn-glycerol 3-phosphate (12-methyl-tetradecanoyl, anteiso-C15) in the cytosol. anteisopentadecanoyl-Diacylglycerol kinase (EC 2.7.1.107), encoded by g.23271.CDS.4126.
- 1,2-Diisoheptadecanoyl-sn-glycerol + ATP => ADP + proton + 1,2-diisoheptadecanoyl-sn-glycerol 3-phosphate (15-methyl-hexadecanoyl, iso-C17) in the cytosol. isoheptadecanoyl-Diacylglycerol kinase (EC 2.7.1.107), encoded by g.23271.CDS.4126.
- 1,2-Diisohexadecanoyl-sn-glycerol + ATP => ADP + proton + 1,2-diisohexadecanoyl-sn-glycerol 3-phosphate (14-methyl-pentadecanoyl, iso-C16) in the cytosol. isohexadecanoyl-Diacylglycerol kinase (EC 2.7.1.107), encoded by g.23271.CDS.4126.
- 1,2-Diisopentadecanoyl-sn-glycerol + ATP => ADP + proton + 1,2-diisopentadecanoyl-sn-glycerol 3-phosphate (13-methyl-tetradecanoyl, iso-C15) in the cytosol. isopentadecanoyl-Diacylglycerol kinase (EC 2.7.1.107), encoded by g.23271.CDS.4126.
- 1,2-Diisotetradecanoyl-sn-glycerol + ATP => ADP + proton + 1,2-diisotetradecanoyl-sn-glycerol 3-phosphate (12-methyl-tridecanoyl, iso-C14) in the cytosol. isotetradecanoyl-Diacylglycerol kinase (EC 2.7.1.107), encoded by g.23271.CDS.4126.
- 1-Acyl-sn-glycero-3-phosphoethanolamine (n-C12:0) + Water => laurate + sn-Glycero-3-phosphoethanolamine + proton in the cytosol. Lysophospholipase L1 (2-acylglycerophosphoethanolamine, n-C12:0) (EC 3.1.1.5), encoded by g.23271.CDS.4526.
- sn-Glycero-3-phosphoethanolamine + Water => Ethanolamine + Glycerol 3-phosphate + proton in the cytosol. Glycerophosphodiester phosphodiesterase (Glycerophosphoethanolamine) (EC 3.1.4.46), encoded by ((g.23271.CDS.1999)) or ((g.23271.CDS.2739)).
- 1-Acyl-sn-glycero-3-phosphoethanolamine (n-C14:0) + Water => sn-Glycero-3-phosphoethanolamine + proton + tetradecanoate (n-C14:0) in the cytosol. Lysophospholipase L1 (2-acylglycerophosphoethanolamine, n-C14:0) (EC 3.1.1.5), encoded by g.23271.CDS.4526.
- 1-Acyl-sn-glycero-3-phosphoethanolamine (n-C14:1) + Water => sn-Glycero-3-phosphoethanolamine + proton + tetradecenoate (n-C14:1) in the cytosol. Lysophospholipase L1 (2-acylglycerophosphoethanolamine, n-C14:1) (EC 3.1.1.5), encoded by g.23271.CDS.4526.
- 1-Acyl-sn-glycero-3-phosphoethanolamine (n-C16:0) + Water => sn-Glycero-3-phosphoethanolamine + proton + Hexadecanoate (n-C16:0) in the cytosol. Lysophospholipase L1 (2-acylglycerophosphoethanolamine, n-C16:0) (EC 3.1.1.5), encoded by g.23271.CDS.4526.
- 1-Acyl-sn-glycero-3-phosphoethanolamine (n-C16:1) + Water => sn-Glycero-3-phosphoethanolamine + proton + Hexadecenoate (n-C16:1) in the cytosol. Lysophospholipase L1 (2-acylglycerophosphoethanolamine, n-C16:1) (EC 3.1.1.5), encoded by g.23271.CDS.4526.
- 1-Acyl-sn-glycero-3-phosphoethanolamine (n-C18:0) + Water => sn-Glycero-3-phosphoethanolamine + proton + octadecanoate (n-C18:0) in the cytosol. Lysophospholipase L1 (2-acylglycerophosphoethanolamine, n-C18:0) (EC 3.1.1.5), encoded by g.23271.CDS.4526.
- 1-Acyl-sn-glycero-3-phosphoethanolamine (n-C18:1) + Water => sn-Glycero-3-phosphoethanolamine + proton + octadecenoate (n-C18:1) in the cytosol. Lysophospholipase L1 (2-acylglycerophosphoethanolamine, n-C18:1) (EC 3.1.1.5), encoded by g.23271.CDS.4526.
- 1-Acyl-sn-glycero-3-phosphoglycerol (n-C12:0) + Water => laurate + Glycerophosphoglycerol + proton in the cytosol. Lysophospholipase L1 (2-acylglycerophosphoglycerol, n-C12:0) (EC 3.1.1.5), encoded by g.23271.CDS.4526.
- Glycerophosphoglycerol + Water => Glycerol 3-phosphate + Glycerol + proton in the cytosol. Glycerophosphodiester phosphodiesterase (Glycerophosphoglycerol) (EC 3.1.4.46), encoded by ((g.23271.CDS.1999)) or ((g.23271.CDS.2739)).
- 1-Acyl-sn-glycero-3-phosphoglycerol (n-C14:0) + Water => Glycerophosphoglycerol + proton + tetradecanoate (n-C14:0) in the cytosol. Lysophospholipase L1 (2-acylglycerophosphoglycerol, n-C14:0) (EC 3.1.1.5), encoded by g.23271.CDS.4526.
- 1-Acyl-sn-glycero-3-phosphoglycerol (n-C14:1) + Water => Glycerophosphoglycerol + proton + tetradecenoate (n-C14:1) in the cytosol. Lysophospholipase L1 (2-acylglycerophosphoglycerol, n-C14:1) (EC 3.1.1.5), encoded by g.23271.CDS.4526.
- 1-Acyl-sn-glycero-3-phosphoglycerol (n-C16:0) + Water => Glycerophosphoglycerol + proton + Hexadecanoate (n-C16:0) in the cytosol. Lysophospholipase L1 (2-acylglycerophosphoglycerol, n-C16:0) (EC 3.1.1.5), encoded by g.23271.CDS.4526.
- 1-Acyl-sn-glycero-3-phosphoglycerol (n-C16:1) + Water => Glycerophosphoglycerol + proton + Hexadecenoate (n-C16:1) in the cytosol. Lysophospholipase L1 (2-acylglycerophosphoglycerol, n-C16:1) (EC 3.1.1.5), encoded by g.23271.CDS.4526.
- 1-Acyl-sn-glycero-3-phosphoglycerol (n-C18:0) + Water => Glycerophosphoglycerol + proton + octadecanoate (n-C18:0) in the cytosol. Lysophospholipase L1 (2-acylglycerophosphoglycerol, n-C18:0) (EC 3.1.1.5), encoded by g.23271.CDS.4526.
- 1-Acyl-sn-glycero-3-phosphoglycerol (n-C18:1) + Water => Glycerophosphoglycerol + proton + octadecenoate (n-C18:1) in the cytosol. Lysophospholipase L1 (2-acylglycerophosphoglycerol, n-C18:1) (EC 3.1.1.5), encoded by g.23271.CDS.4526.
- 2-dodecanoyl-sn-glycerol 3-phosphate + Water => laurate + Glycerol 3-phosphate + 2 proton in the cytosol. Lysophospholipase L2 (2-acylglycerophosphotidate, n-C12:0) (EC 3.1.1.5), encoded by g.23271.CDS.4526.
- 2-tetradecanoyl-sn-glycerol 3-phosphate + Water => Glycerol 3-phosphate + 2 proton + tetradecanoate (n-C14:0) in the cytosol. Lysophospholipase L2 (2-acylglycerophosphotidate, n-C14:0) (EC 3.1.1.5), encoded by g.23271.CDS.4526.
- 2-tetradec-7-enoyl-sn-glycerol 3-phosphate + Water => Glycerol 3-phosphate + 2 proton + tetradecenoate (n-C14:1) in the cytosol. Lysophospholipase L2 (2-acylglycerophosphotidate, n-C14:1) (EC 3.1.1.5), encoded by g.23271.CDS.4526.
- 2-hexadecanoyl-sn-glycerol 3-phosphate + Water => Glycerol 3-phosphate + 2 proton + Hexadecanoate (n-C16:0) in the cytosol. Lysophospholipase L2 (2-acylglycerophosphotidate, n-C16:0) (EC 3.1.1.5), encoded by g.23271.CDS.4526.
- 2-hexadec-9-enoyl-sn-glycerol 3-phosphate + Water => Glycerol 3-phosphate + 2 proton + Hexadecenoate (n-C16:1) in the cytosol. Lysophospholipase L2 (2-acylglycerophosphotidate, n-C16:1) (EC 3.1.1.5), encoded by g.23271.CDS.4526.
- 2-octadecanoyl-sn-glycerol 3-phosphate + Water => Glycerol 3-phosphate + 2 proton + octadecanoate (n-C18:0) in the cytosol. Lysophospholipase L2 (2-acylglycerophosphotidate, n-C18:0) (EC 3.1.1.5), encoded by g.23271.CDS.4526.
- 2-octadec-11-enoyl-sn-glycerol 3-phosphate + Water => Glycerol 3-phosphate + 2 proton + octadecenoate (n-C18:1) in the cytosol. Lysophospholipase L2 (2-acylglycerophosphotidate, n-C18:1) (EC 3.1.1.5), encoded by g.23271.CDS.4526.
- 2-Acyl-sn-glycero-3-phosphoethanolamine (n-C12:0) + Water => laurate + sn-Glycero-3-phosphoethanolamine + proton in the cytosol. Lysophospholipase L2 (2-acylglycerophosphoethanolamine, n-C12:0) (EC 3.1.1.5), encoded by g.23271.CDS.4526.
- 2-Acyl-sn-glycero-3-phosphoethanolamine (n-C14:0) + Water => sn-Glycero-3-phosphoethanolamine + proton + tetradecanoate (n-C14:0) in the cytosol. Lysophospholipase L2 (2-acylglycerophosphoethanolamine, n-C14:0) (EC 3.1.1.5), encoded by g.23271.CDS.4526.
- 2-Acyl-sn-glycero-3-phosphoethanolamine (n-C14:1) + Water => sn-Glycero-3-phosphoethanolamine + proton + tetradecenoate (n-C14:1) in the cytosol. Lysophospholipase L2 (2-acylglycerophosphoethanolamine, n-C14:1) (EC 3.1.1.5), encoded by g.23271.CDS.4526.
- 2-Acyl-sn-glycero-3-phosphoethanolamine (n-C16:0) + Water => sn-Glycero-3-phosphoethanolamine + proton + Hexadecanoate (n-C16:0) in the cytosol. Lysophospholipase L2 (2-acylglycerophosphoethanolamine, n-C16:0) (EC 3.1.1.5), encoded by g.23271.CDS.4526.
- 2-Acyl-sn-glycero-3-phosphoethanolamine (n-C16:1) + Water => sn-Glycero-3-phosphoethanolamine + proton + Hexadecenoate (n-C16:1) in the cytosol. Lysophospholipase L2 (2-acylglycerophosphoethanolamine, n-C16:1) (EC 3.1.1.5), encoded by g.23271.CDS.4526.
- 2-Acyl-sn-glycero-3-phosphoethanolamine (n-C18:0) + Water => sn-Glycero-3-phosphoethanolamine + proton + octadecanoate (n-C18:0) in the cytosol. Lysophospholipase L2 (2-acylglycerophosphoethanolamine, n-C18:0) (EC 3.1.1.5), encoded by g.23271.CDS.4526.
- 2-Acyl-sn-glycero-3-phosphoethanolamine (n-C18:1) + Water => sn-Glycero-3-phosphoethanolamine + proton + octadecenoate (n-C18:1) in the cytosol. Lysophospholipase L2 (2-acylglycerophosphoethanolamine, n-C18:1) (EC 3.1.1.5), encoded by g.23271.CDS.4526.
- 2-Acyl-sn-glycero-3-phosphoglycerol (n-C12:0) + Water => laurate + Glycerophosphoglycerol + proton in the cytosol. Lysophospholipase L2 (2-acylglycerophosphoglycerol, n-C12:0) (EC 3.1.1.5), encoded by g.23271.CDS.4526.
- 2-Acyl-sn-glycero-3-phosphoglycerol (n-C14:0) + Water => Glycerophosphoglycerol + proton + tetradecanoate (n-C14:0) in the cytosol. Lysophospholipase L2 (2-acylglycerophosphoglycerol, n-C14:0) (EC 3.1.1.5), encoded by g.23271.CDS.4526.
- 2-Acyl-sn-glycero-3-phosphoglycerol (n-C14:1) + Water => Glycerophosphoglycerol + proton + tetradecenoate (n-C14:1) in the cytosol. Lysophospholipase L2 (2-acylglycerophosphoglycerol, n-C14:1) (EC 3.1.1.5), encoded by g.23271.CDS.4526.
- 2-Acyl-sn-glycero-3-phosphoglycerol (n-C16:0) + Water => Glycerophosphoglycerol + proton + Hexadecanoate (n-C16:0) in the cytosol. Lysophospholipase L2 (2-acylglycerophosphoglycerol, n-C16:0) (EC 3.1.1.5), encoded by g.23271.CDS.4526.
- 2-Acyl-sn-glycero-3-phosphoglycerol (n-C16:1) + Water => Glycerophosphoglycerol + proton + Hexadecenoate (n-C16:1) in the cytosol. Lysophospholipase L2 (2-acylglycerophosphoglycerol, n-C16:1) (EC 3.1.1.5), encoded by g.23271.CDS.4526.
- 2-Acyl-sn-glycero-3-phosphoglycerol (n-C18:0) + Water => Glycerophosphoglycerol + proton + octadecanoate (n-C18:0) in the cytosol. Lysophospholipase L2 (2-acylglycerophosphoglycerol, n-C18:0) (EC 3.1.1.5), encoded by g.23271.CDS.4526.
- 2-Acyl-sn-glycero-3-phosphoglycerol (n-C18:1) + Water => Glycerophosphoglycerol + proton + octadecenoate (n-C18:1) in the cytosol. Lysophospholipase L2 (2-acylglycerophosphoglycerol, n-C18:1) (EC 3.1.1.5), encoded by g.23271.CDS.4526.
- CTP + O-phosphonatoethanaminium(1-) + proton => CDP-ethanolamine(1-) + Diphosphate in the cytosol. Phosphoethanolamine Cytidyltransferase (EC 2.7.7.14), encoded by g.23271.CDS.971.